Organism: Mus musculus
Category: Metabolite Pathway / Metabolic

## Description
A triglyceride (TG, triacylglycerol, TAG, or triacylglyceride) is an ester derived from glycerol and three fatty acids. Triglycerides are the main constituents of body fat in humans and other animals, as well as vegetable fat. They are also present in the blood to enable the bidirectional transference of adipose fat and blood glucose from the liver, and are a major component of human skin oils. (Wikipedia) De novo biosynthesis of triglycerides is also known as the phosphatidic acid pathway, and it is mainly associated with the liver and adipose tissue. All membrane-localized enzymes are coloured dark green in the image. First, dihydroxyacetone phosphate (or glycerone phosphate) from glycolysis is used by the cytosolic enzyme glycerol-3-phosphate dehydrogenase [NAD(+)] to synthesize sn-glycerol 3-phosphate. Second, the mitochondrial outer membrane enzyme glycerol-3-phosphate acyltransferase esterifies an acyl-group to the sn-1 position of sn-glycerol 3-phosphate to form 1-acyl-sn-glycerol 3-phosphate (lysophosphatidic acid or LPA). The next three steps are localized to the endoplasmic reticulum membrane. The enzyme 1-acyl-sn-glycerol-3-phosphate acyltransferase converts LPA into phosphatidic acid (1,2-diacyl-sn-glycerol 3-phosphate) by esterifying an acyl-group to the sn-2 position of the glycerol backbone. Next, magnesium-dependent phosphatidate phosphatase catalyzes the conversion of phosphatidic acid into diacylglycerol. Last, the enzyme diacylglycerol O-acyltransferase synthesizes triacylglycerol from diacylglycerol and a fatty acyl-CoA.

## Reactions among these elements
1. Dihydroxyacetone phosphate + NADH => Glycerol 3-phosphate + NAD; catalyst: Glycerol-3-phosphate dehydrogenase [NAD(+)], cytoplasmic (Gpd1)
2. Isodocosanoyl-CoA + Glycerol 3-phosphate => Coenzyme A + LysoPA(i-22:0/0:0); catalyst: Glycerol-3-phosphate acyltransferase (Gpam)
3. LysoPA(i-22:0/0:0) + Isohexadecanoyl-CoA => Coenzyme A + PA(i-22:0/i-16:0); catalyst: 1-Acyl-sn-glycerol-3-phosphate acyltransferase (Agpat2)
4. PA(i-22:0/i-16:0) + Water => DG(i-22:0/i-16:0/0:0) + Phosphate; catalyst: Phosphatidate phosphatase (Lpin1)
5. DG(i-22:0/i-16:0/0:0) + Tetradecanoyl-CoA  => TG(i-22:0/i-16:0/14:0) + Coenzyme A; catalyst: Diacylglycerol O-acyltransferase

## Proteins
Glycerol-3-phosphate dehydrogenase [NAD(+)], cytoplasmic (Gpd1, P13707)

## Metabolites
Coenzyme A; DG(i-22:0/i-16:0/0:0); Dihydroxyacetone phosphate; Glycerol 3-phosphate; Hydrogen Ion; Isodocosanoyl-CoA; Isohexadecanoyl-CoA; LysoPA(i-22:0/0:0); NAD; NADH; PA(i-22:0/i-16:0); Phosphate; Tetradecanoyl-CoA ; TG(i-22:0/i-16:0/14:0); Water

## References
PMID 3027100, PMID 3755721, PMID 3015943, PMID 1721057, PMID 16682971, PMID 16141072, PMID 9299423, PMID 14656967, PMID 15367102, PMID 11792863, PMID 11138012, PMID 9789033

Pathway: De Novo Triacylglycerol Biosynthesis TG(i-22:0/i-16:0/14:0) (SMP0149227)